cerevisiaeMod1aAccoa (notblank/Sacaromises-B-and-C): Heme Biosynthesis
Organism: Saccharomyces cerevisiae S288C
4 reactions and 2 genes.
The model file names no subsystems; reactions are grouped by the subsystem or pathway that their identifiers have in BiGG, VMH, KEGG or MetaCyc, so a group may be only a fragment of its pathway.

- 5-Amino-4-oxopentanoate [cytosol] <=> 5-Amino-4-oxopentanoate [mitochondria]. 5 Aminolevulinate mitochondrial transport, no gene assigned.
- Protoporphyrinogen IX [cytosol] <=> Protoporphyrinogen IX [mitochondria]. Protoporphyrinogen IX mitochondrial transport, no gene assigned.
- 3 O2 + 2 Protoporphyrinogen IX => 6 H2O + 2 Protoporphyrin in the mitochondria. Protoporphyrinogen oxidase  mitochondrial (EC 1.3.3.4), encoded by HEM14.
- Fe2+ + Protoporphyrin => 2 H+ + Protoheme C34H30FeN4O4 in the mitochondria. Ferrochelatase  mitochondrial (EC 4.99.1.1), encoded by HEM15.